A KEGG organism pathway
Organism: Acinetobacter sp. BHS4 (Prokaryotes > Bacteria > other Gammaproteobacteria > Acinetobacter) (part 2 of 3)
The steps and any description are KEGG's general ones. This genome's genes are matched to them by orthology.

[Reaction sequence 15 (genes listed for only part of it)]
7. 1-Hydroxy-2-methyl-2-butenyl 4-diphosphate <=> Isopentenyl diphosphate. 1-Hydroxy-2-methyl-2-butenyl 4-diphosphate + 2 Reduced ferredoxin + 2 H+ <=> Isopentenyl diphosphate + 2 Oxidized ferredoxin + H2O (R05884, EC 1.17.7.4). Catalysed by 4-hydroxy-3-methylbut-2-en-1-yl diphosphate reductase: ispH (KIP84_01715).
8. Isopentenyl diphosphate <=> Dimethylallyl diphosphate. Reaction R01123. No gene is listed for this step.

[Reaction sequence 16 (genes listed for only part of it)]
1. L-Aspartate <=> 4-Phospho-L-aspartate. Reaction R00480 (KIP84_12725), as in step 1 of reaction sequence 8.
2. 4-Phospho-L-aspartate <=> L-Aspartate 4-semialdehyde. Reaction R02291 (asd), as in step 2 of reaction sequence 8.
3. L-Aspartate 4-semialdehyde <=> (2S,4S)-4-Hydroxy-2,3,4,5-tetrahydrodipicolinate. L-Aspartate 4-semialdehyde + Pyruvate <=> (2S,4S)-4-Hydroxy-2,3,4,5-tetrahydrodipicolinate + H2O (R10147, EC 4.3.3.7). Catalysed by 4-hydroxy-tetrahydrodipicolinate synthase: dapA (KIP84_00305), KIP84_13955, KIP84_17515.
4. (2S,4S)-4-Hydroxy-2,3,4,5-tetrahydrodipicolinate <=> 2,3,4,5-Tetrahydrodipicolinate. 2,3,4,5-Tetrahydrodipicolinate + NAD+ + H2O <=> (2S,4S)-4-Hydroxy-2,3,4,5-tetrahydrodipicolinate + NADH + H+ (R04198, EC 1.17.1.8). Catalysed by 4-hydroxy-tetrahydrodipicolinate reductase: dapB (KIP84_00190). Alternatively: 2,3,4,5-Tetrahydrodipicolinate + NADP+ + H2O <=> (2S,4S)-4-Hydroxy-2,3,4,5-tetrahydrodipicolinate + NADPH + H+ (R04199, EC 1.17.1.8). Catalysed by 4-hydroxy-tetrahydrodipicolinate reductase: dapB.
5. 2,3,4,5-Tetrahydrodipicolinate <=> LL-2,6-Diaminoheptanedioate. Reaction R07613. No gene is listed for this step.
6. LL-2,6-Diaminoheptanedioate <=> meso-2,6-Diaminoheptanedioate (R02735, EC 5.1.1.7). Catalysed by diaminopimelate epimerase: dapF (KIP84_04445).
7. meso-2,6-Diaminoheptanedioate <=> L-Lysine. meso-2,6-Diaminoheptanedioate <=> L-Lysine + CO2 (R00451, EC 4.1.1.20). Catalysed by diaminopimelate decarboxylase: lysA (KIP84_04440).

[Reaction sequence 17 (genes listed for only part of it)]
1. Ammonia <=> L-Glutamine. ATP + L-Glutamate + Ammonia <=> ADP + Orthophosphate + L-Glutamine (R00253, EC 6.3.1.2). Catalysed by glutamine synthetase: glnA (KIP84_05505).
2. L-Glutamine <=> Carbamoyl phosphate. 2 ATP + L-Glutamine + HCO3- + H2O <=> 2 ADP + Orthophosphate + L-Glutamate + Carbamoyl phosphate (R00575, EC 6.3.5.5). Catalysed by carbamoyl-phosphate synthase large subunit: carB (KIP84_04140); carbamoyl-phosphate synthase small subunit: carA (KIP84_04145).
3. Carbamoyl phosphate <=> L-Citrulline. Carbamoyl phosphate + L-Ornithine <=> Orthophosphate + L-Citrulline (R01398, EC 2.1.3.3). Catalysed by ornithine carbamoyltransferase: argF (KIP84_07455).
4. L-Citrulline <=> N-(L-Arginino)succinate. ATP + L-Citrulline + L-Aspartate <=> AMP + Diphosphate + N-(L-Arginino)succinate (R01954, EC 6.3.4.5). Catalysed by argininosuccinate synthase: argG (KIP84_13120).
5. N-(L-Arginino)succinate <=> L-Arginine. N-(L-Arginino)succinate <=> Fumarate + L-Arginine (R01086, EC 4.3.2.1). Catalysed by argininosuccinate lyase: argH (KIP84_17295).
6. L-Arginine <=> CO2 + Ammonia. Reaction R13308. No gene is listed for this step.

[Reaction sequence 18 (genes listed for only part of it)]
1. L-Valine <=> 3-Methyl-2-oxobutanoic acid. Reaction R01214 (KIP84_02895), as in step 5 of reaction sequence 1.
2. 3-Methyl-2-oxobutanoic acid <=> 2-Dehydropantoate. 5,10-Methylenetetrahydrofolate + 3-Methyl-2-oxobutanoic acid + H2O <=> Tetrahydrofolate + 2-Dehydropantoate (R01226, EC 2.1.2.11). Catalysed by 3-methyl-2-oxobutanoate hydroxymethyltransferase: panB (KIP84_15470).
3. 2-Dehydropantoate <=> (R)-Pantoate. Reaction R02472. No gene is listed for this step.
4. New starting compound: L-Aspartate <=> beta-Alanine. L-Aspartate <=> beta-Alanine + CO2 (R00489, EC 4.1.1.11). Catalysed by aspartate 1-decarboxylase: KIP84_14415.
5. (R)-Pantoate + beta-Alanine <=> Pantothenate. ATP + (R)-Pantoate + beta-Alanine <=> AMP + Diphosphate + Pantothenate (R02473, EC 6.3.2.1). Catalysed by pantoate--beta-alanine ligase: panC (KIP84_15465).

[Reaction sequence 19 (genes listed for only part of it)]
1. Dimethylallyl diphosphate + Isopentenyl diphosphate <=> Geranyl diphosphate. Dimethylallyl diphosphate + Isopentenyl diphosphate <=> Diphosphate + Geranyl diphosphate (R01658, EC 2.5.1.1). Catalysed by farnesyl diphosphate synthase: KIP84_03735.
2. Geranyl diphosphate + Isopentenyl diphosphate <=> trans,trans-Farnesyl diphosphate. Geranyl diphosphate + Isopentenyl diphosphate <=> Diphosphate + trans,trans-Farnesyl diphosphate (R02003, EC 2.5.1.10). Catalysed by farnesyl diphosphate synthase: KIP84_03735.
3. trans,trans-Farnesyl diphosphate + Isopentenyl diphosphate <=> Geranylgeranyl diphosphate. Reaction R02061. No gene is listed for this step.

[Further reactions]
3-Oxo-OPC8-CoA <=> OPC6-CoA. OPC6-CoA + Acetyl-CoA <=> CoA + 3-Oxo-OPC8-CoA (R07891, EC 2.3.1.16). Catalysed by acetyl-CoA acyltransferase: fadA (KIP84_17070).
3-Oxo-OPC6-CoA <=> OPC4-CoA. OPC4-CoA + Acetyl-CoA <=> CoA + 3-Oxo-OPC6-CoA (R07895, EC 2.3.1.16). Catalysed by acetyl-CoA acyltransferase: fadA.
3-Oxo-OPC4-CoA <=> (+)-7-Isojasmonic acid CoA. (+)-7-Isojasmonic acid CoA + Acetyl-CoA <=> CoA + 3-Oxo-OPC4-CoA (R07899, EC 2.3.1.16). Catalysed by acetyl-CoA acyltransferase: fadA.
Acetyl-CoA <=> Acetoacetyl-CoA. 2 Acetyl-CoA <=> CoA + Acetoacetyl-CoA (R00238, EC 2.3.1.16, 2.3.1.9). Catalysed by acetyl-CoA C-acetyltransferase: KIP84_03160, KIP84_03205, KIP84_07065, KIP84_08985; acetyl-CoA acyltransferase: fadA.
Chorismate <=> Isochorismate (R01717, EC 5.4.4.2). Catalysed by isochorismate synthase: basJ (KIP84_05420).
2-Phosphoglycolate <=> Glycolate. 2-Phosphoglycolate + H2O <=> Glycolate + Orthophosphate (R01334, EC 3.1.3.18). Catalysed by phosphoglycolate phosphatase: KIP84_00415, KIP84_14435, KIP84_16560, KIP84_17230.
Hydrogen peroxide <=> Oxygen. 2 Hydrogen peroxide <=> Oxygen + 2 H2O (R00009, EC 1.11.1.6). Catalysed by catalase: katE (KIP84_10550), KIP84_11445.
Glycine <=> L-Serine. 5,10-Methylenetetrahydrofolate + Glycine + H2O <=> Tetrahydrofolate + L-Serine (R00945, EC 2.1.2.1). Catalysed by glycine hydroxymethyltransferase: KIP84_05735.
Hydroxypyruvate <=> D-Glycerate. D-Glycerate + NAD+ <=> Hydroxypyruvate + NADH + H+ (R01388, EC 1.1.1.81). Catalysed by glyoxylate/hydroxypyruvate/2-ketogluconate reductase: KIP84_06045.
Hydroxypyruvate <=> D-Glycerate. D-Glycerate + NADP+ <=> Hydroxypyruvate + NADPH + H+ (R01392, EC 1.1.1.79, 1.1.1.81). Catalysed by glyoxylate/hydroxypyruvate/2-ketogluconate reductase: KIP84_06045.
Glycine <=> Ammonia. Glycine + Tetrahydrofolate + NAD+ <=> 5,10-Methylenetetrahydrofolate + Ammonia + CO2 + NADH + H+ (R01221, EC 1.4.1.27). Catalysed by dihydrolipoyl dehydrogenase: KIP84_02750, lpdA (KIP84_04035), lpdA (KIP84_09080); glycine cleavage system H protein: gcvH (KIP84_09790).
Demethylmenaquinol <=> Menaquinol. Demethylmenaquinol + S-Adenosyl-L-methionine <=> Menaquinol + S-Adenosyl-L-homocysteine (R09736, EC 2.1.1.163). Catalysed by demethylmenaquinone methyltransferase / 2-methoxy-6-polyprenyl-1,4-benzoquinol methylase: ubiE.
D-Mannose 6-phosphate <=> D-Mannose 1-phosphate (R01818, EC 5.4.2.8). Catalysed by phosphomannomutase: KIP84_18215; phosphomannomutase / phosphoglucomutase: KIP84_14125.
Anthraniloyl-CoA <=> 2-Methylquinolin-4-ol. Anthraniloyl-CoA + 2 Malonyl-CoA <=> 2-Methylquinolin-4-ol + 3 CO2 + 3 CoA (R12049, EC 2.3.1.-). Catalysed by acyl carrier protein: acpP (KIP84_14450), KIP84_16015, KIP84_16020.
Indoleglycerol phosphate <=> Indole. Indoleglycerol phosphate <=> Indole + D-Glyceraldehyde 3-phosphate (R02340, EC 4.2.1.20). Catalysed by tryptophan synthase alpha chain: trpA; tryptophan synthase beta chain: trpB.
L-Methionine <=> S-Adenosyl-L-methionine. Orthophosphate + Diphosphate + S-Adenosyl-L-methionine <=> ATP + L-Methionine + H2O (R00177, EC 2.5.1.6). Catalysed by S-adenosylmethionine synthetase: metK (KIP84_09855).
2-[(2-Aminoethylcarbamoyl)methyl]-2-hydroxybutanedioate <=> 2-[(L-Alanin-3-ylcarbamoyl)methyl]-3-(2-aminoethylcarbamoyl)-2-hydroxypropanoate. ATP + 2-[(2-Aminoethylcarbamoyl)methyl]-2-hydroxybutanedioate + L-2,3-Diaminopropanoate <=> AMP + Diphosphate + 2-[(L-Alanin-3-ylcarbamoyl)methyl]-3-(2-aminoethylcarbamoyl)-2-hydroxypropanoate (R12311, EC 6.3.2.55). Catalysed by 2-[(L-alanin-3-ylcarbamoyl)methyl]-3-(2-aminoethylcarbamoyl)-2-hydroxypropanoate/diaminobutyryl-citryl-ethanolamine synthase: KIP84_07255.
L-Arogenate <=> L-Phenylalanine. L-Arogenate <=> L-Phenylalanine + H2O + CO2 (R00691, EC 4.2.1.51). Catalysed by chorismate mutase / prephenate dehydratase: pheA.
3-Dehydroshikimate <=> 3,4-Dihydroxybenzoate. 3-Dehydroshikimate <=> 3,4-Dihydroxybenzoate + H2O (R01627, EC 4.2.1.118). Catalysed by 3-dehydroshikimate dehydratase: KIP84_07990.
Cadaverine => N-Hydroxycadaverine. Cadaverine + FADH2 + Oxygen <=> N-Hydroxycadaverine + FAD + H2O (R13598, EC 1.14.13.-). Catalysed by putrescine/cadaverine/1,3-diaminopropane N-hydroxylase: basC (KIP84_05375), KIP84_07245.
L-Glutamate + L-Cysteine => gamma-L-Glutamyl-L-cysteine. ATP + L-Glutamate + L-Cysteine <=> ADP + Orthophosphate + gamma-L-Glutamyl-L-cysteine (R00894, EC 6.3.2.2). Catalysed by glutamate---cysteine ligase: gshA (KIP84_00580).
trans,trans-Farnesyl diphosphate <=> di-trans,poly-cis-Undecaprenyl diphosphate. trans,trans-Farnesyl diphosphate + 8 Isopentenyl diphosphate <=> di-trans,poly-cis-Undecaprenyl diphosphate + 8 Diphosphate (R06447, EC 2.5.1.31). Catalysed by undecaprenyl diphosphate synthase: uppS (KIP84_07495).
trans,trans-Farnesyl diphosphate <=> all-trans-Octaprenyl diphosphate. trans,trans-Farnesyl diphosphate + 5 Isopentenyl diphosphate <=> all-trans-Octaprenyl diphosphate + 5 Diphosphate (R09248, EC 2.5.1.90). Catalysed by octaprenyl-diphosphate synthase: KIP84_03885.
Acyl-carrier protein + Malonyl-CoA <=> Malonyl-[acyl-carrier protein]. Malonyl-CoA + Acyl-carrier protein <=> CoA + Malonyl-[acyl-carrier protein] (R01626, EC 2.3.1.39). Catalysed by [acyl-carrier-protein] S-malonyltransferase: fabD (KIP84_14460).
Acetyl-CoA <=> Malonyl-CoA. ATP + Acetyl-CoA + HCO3- <=> ADP + Orthophosphate + Malonyl-CoA (R00742, EC 6.4.1.2). Catalysed by acetyl-CoA carboxylase, biotin carboxylase subunit: accC (KIP84_07210); acetyl-CoA carboxylase carboxyl transferase subunit alpha: KIP84_15355; acetyl-CoA carboxylase carboxyl transferase subunit beta: accD (KIP84_03085); acetyl-CoA carboxylase biotin carboxyl carrier protein: accB (KIP84_07215); acetyl-CoA/propionyl-CoA/long-chain acyl-CoA carboxylase, biotin carboxylase, biotin carboxyl carrier protein: KIP84_11240.
Acetate <=> Acetyl-CoA. ATP + Acetate + CoA <=> AMP + Diphosphate + Acetyl-CoA (R00235, EC 6.2.1.1). Catalysed by acetyl-CoA synthetase: acs (KIP84_00880), KIP84_18005.
Propanoyl-CoA + Acetyl-CoA <=> 2-Methylacetoacetyl-CoA. Propanoyl-CoA + Acetyl-CoA <=> CoA + 2-Methylacetoacetyl-CoA (R00927, EC 2.3.1.16). Catalysed by acetyl-CoA acyltransferase: fadA.
Acetaldehyde <=> Acetate. Acetaldehyde + NADP+ + H2O <=> Acetate + NADPH + H+ (R00711, EC 1.2.1.-). Catalysed by aldehyde dehydrogenase: KIP84_06815.
Malonyl-CoA <=> Dodecanoyl-[acyl-carrier protein]. Malonyl-CoA + Acetyl-CoA <=> Dodecanoyl-[acyl-carrier protein] (R11671). Catalysed by 3-oxoacyl-[acyl-carrier protein] reductase: KIP84_07070, KIP84_08100, KIP84_10430, fabG (KIP84_14455), KIP84_15950; enoyl-[acyl-carrier protein] reductase I: KIP84_15900; [acyl-carrier-protein] S-malonyltransferase: fabD.
L-Aspartate <=> Oxaloacetate. L-Aspartate + 2-Oxoglutarate <=> Oxaloacetate + L-Glutamate (R00355, EC 2.6.1.1). Catalysed by aspartate aminotransferase: KIP84_04870.
Pyruvate <=> Phosphoenolpyruvate. ATP + Pyruvate + H2O <=> AMP + Phosphoenolpyruvate + Orthophosphate (R00199, EC 2.7.9.2). Catalysed by pyruvate, water dikinase: ppsA (KIP84_06485).
Pyruvate <=> Acetyl-CoA. Pyruvate + CoA + NAD+ <=> Acetyl-CoA + CO2 + NADH + H+ (R00209, EC 1.2.1.104). Catalysed by pyruvate dehydrogenase E1 component: aceE (KIP84_00790); dihydrolipoyl dehydrogenase: KIP84_02750, lpdA; pyruvate dehydrogenase E2 component (dihydrolipoyllysine-residue acetyltransferase): KIP84_00795, KIP84_09085.
Oxaloacetate <=> Phosphoenolpyruvate. GTP + Oxaloacetate <=> GDP + Phosphoenolpyruvate + CO2 (R00431, EC 4.1.1.32). Catalysed by phosphoenolpyruvate carboxykinase (GTP): KIP84_04245.
Oxaloacetate <=> Phosphoenolpyruvate. ITP + Oxaloacetate <=> IDP + Phosphoenolpyruvate + CO2 (R00726, EC 4.1.1.32). Catalysed by phosphoenolpyruvate carboxykinase (GTP): KIP84_04245.
Feruloyl-CoA <=> 4-Hydroxy-3-methoxyphenyl-beta-hydroxypropanoyl-CoA. Feruloyl-CoA + H2O <=> 4-Hydroxy-3-methoxyphenyl-beta-hydroxypropanoyl-CoA (R05772, EC 4.1.2.61). Catalysed by feruloyl-CoA hydratase/lyase: KIP84_12900.
4-Hydroxy-3-methoxyphenyl-beta-hydroxypropanoyl-CoA <=> 4-Hydroxy-3-methoxy-benzaldehyde. 4-Hydroxy-3-methoxyphenyl-beta-hydroxypropanoyl-CoA <=> 4-Hydroxy-3-methoxy-benzaldehyde + Acetyl-CoA (R05773, EC 4.1.2.61). Catalysed by feruloyl-CoA hydratase/lyase: KIP84_12900.
Sinapyl alcohol <=> Syringyl lignin (R03919, EC 1.11.1.21). Catalysed by catalase-peroxidase: katG (KIP84_16530).
Dopamine <=> 3,4-Dihydroxyphenylacetaldehyde. Dopamine + H2O + Oxygen <=> 3,4-Dihydroxyphenylacetaldehyde + Ammonia + Hydrogen peroxide (R04300, EC 1.4.3.21). Catalysed by primary-amine oxidase: tynA (KIP84_08120).
L-Tyrosine <=> 3-(4-Hydroxyphenyl)pyruvate. L-Tyrosine + 2-Oxoglutarate <=> 3-(4-Hydroxyphenyl)pyruvate + L-Glutamate (R00734, EC 2.6.1.1, 2.6.1.57, 2.6.1.9). Catalysed by aspartate aminotransferase: KIP84_04870; histidinol-phosphate aminotransferase: KIP84_15220; aromatic-amino-acid transaminase: KIP84_18190.
Coniferyl alcohol <=> Guaiacyl lignin (R02596, EC 1.11.1.21). Catalysed by catalase-peroxidase: katG.
4-Coumaryl alcohol <=> p-Hydroxyphenyl lignin (R04007, EC 1.11.1.21). Catalysed by catalase-peroxidase: katG.
Dimethylallyl diphosphate <=> tRNA containing 6-isopentenyladenosine. Dimethylallyl diphosphate + tRNA adenine <=> Diphosphate + tRNA containing 6-isopentenyladenosine (R01122, EC 2.5.1.75). Catalysed by tRNA dimethylallyltransferase: miaA (KIP84_06760).
Dimethylallyl diphosphate <=> 1-Hydroxy-2-methyl-2-butenyl 4-diphosphate. Dimethylallyl diphosphate + 2 Oxidized ferredoxin + H2O <=> 1-Hydroxy-2-methyl-2-butenyl 4-diphosphate + 2 Reduced ferredoxin + 2 H+ (R08210, EC 1.17.7.4). Catalysed by 4-hydroxy-3-methylbut-2-en-1-yl diphosphate reductase: ispH.
Menaquinone <=> Menaquinol. Menaquinone + H+ + NADH <=> Menaquinol + NAD+ (R02964, EC 1.6.5.2). Catalysed by NAD(P)H dehydrogenase (quinone): KIP84_03640; NAD(P)H dehydrogenase (quinone): wrbA (KIP84_02445), KIP84_03930, KIP84_14335; NAD(P)H dehydrogenase (quinone): KIP84_11350.
Isochorismate <=> (2S,3S)-2,3-Dihydro-2,3-dihydroxybenzoate. Isochorismate + H2O <=> (2S,3S)-2,3-Dihydro-2,3-dihydroxybenzoate + Pyruvate (R03037, EC 3.3.2.1). Catalysed by bifunctional isochorismate lyase / aryl carrier protein: basF (KIP84_05390), KIP84_08820.
(2S,3S)-2,3-Dihydro-2,3-dihydroxybenzoate <=> 2,3-Dihydroxybenzoate. (2S,3S)-2,3-Dihydro-2,3-dihydroxybenzoate + NAD+ <=> 2,3-Dihydroxybenzoate + NADH + H+ (R01505, EC 1.3.1.28). Catalysed by 2,3-dihydro-2,3-dihydroxybenzoate dehydrogenase: KIP84_08825.
2,3-Dihydroxybenzoate <=> Enterochelin. 6 ATP + 3 2,3-Dihydroxybenzoate + 3 L-Serine <=> Enterochelin + 6 AMP + 6 Diphosphate (R07644, EC 6.3.2.14). Catalysed by bifunctional isochorismate lyase / aryl carrier protein: basF, KIP84_08820; enterobactin synthetase component D / holo-[acyl-carrier protein] synthase: KIP84_05415; 2,3-dihydroxybenzoate---[aryl-carrier protein] ligase: basE (KIP84_05385).
Phylloquinol <=> Phylloquinone. Phylloquinone + NADH + H+ <=> Phylloquinol + NAD+ (R03816, EC 1.6.5.2). Catalysed by NAD(P)H dehydrogenase (quinone): KIP84_03640; NAD(P)H dehydrogenase (quinone): wrbA, KIP84_03930, KIP84_14335; NAD(P)H dehydrogenase (quinone): KIP84_11350.
Diacetyl <=> (S)-Acetoin. Diacetyl + NADH + H+ <=> (S)-Acetoin + NAD+ (R09078, EC 1.1.1.304). Catalysed by meso-butanediol dehydrogenase / (S,S)-butanediol dehydrogenase / diacetyl reductase: KIP84_09075.
L-Valine <=> 3-Methyl-2-oxobutanoic acid. L-Valine + Pyruvate <=> 3-Methyl-2-oxobutanoic acid + L-Alanine (R01215, EC 2.6.1.66). Catalysed by alanine-synthesizing transaminase: KIP84_10145.
L-Histidine <=> Histamine. L-Histidine <=> Histamine + CO2 (R01167, EC 4.1.1.22). Catalysed by histidine decarboxylase: basG (KIP84_05395).
2-Oxoglutarate <=> Succinyl-CoA. 2-Oxoglutarate + CoA + NAD+ <=> Succinyl-CoA + CO2 + NADH + H+ (R08549, EC 1.2.1.105). Catalysed by 2-oxoglutarate dehydrogenase E1 component: KIP84_04025; dihydrolipoyl dehydrogenase: KIP84_02750, lpdA; 2-oxoglutarate dehydrogenase E2 component (dihydrolipoamide succinyltransferase): odhB (KIP84_04030).
L-Glutamate <=> 2-Oxoglutarate. 2 L-Glutamate + NADP+ <=> L-Glutamine + 2-Oxoglutarate + NADPH + H+ (R00114, EC 1.4.1.13). Catalysed by glutamate synthase (NADPH) large chain: gltB (KIP84_01630); glutamate synthase (NADPH) small chain: KIP84_01635.
L-Glutamate <=> L-Glutamyl 5-phosphate. ATP + L-Glutamate <=> ADP + L-Glutamyl 5-phosphate (R00239, EC 2.7.2.11). Catalysed by glutamate 5-kinase: KIP84_04925.
L-Glutamate <=> N-Acetyl-L-glutamate. Acetyl-CoA + L-Glutamate <=> CoA + N-Acetyl-L-glutamate (R00259, EC 2.3.1.1). Catalysed by glutamate N-acetyltransferase / amino-acid N-acetyltransferase: argJ (KIP84_15030); amino-acid N-acetyltransferase: argA (KIP84_18410).
N-Acetyl-L-glutamate <=> N-Acetyl-L-glutamate 5-phosphate. ATP + N-Acetyl-L-glutamate <=> ADP + N-Acetyl-L-glutamate 5-phosphate (R02649, EC 2.7.2.8). Catalysed by acetylglutamate kinase: argB (KIP84_14120).
L-Glutamate + L-Aspartate 4-semialdehyde <=> 2-Oxoglutarate + L-2,4-Diaminobutanoate (R06977, EC 2.6.1.76). Catalysed by diaminobutyrate-2-oxoglutarate transaminase: KIP84_05125.
Links L-2,4-Diaminobutanoate and 1,3-Diaminopropane. L-2,4-Diaminobutanoate <=> 1,3-Diaminopropane + CO2 (R07650, EC 4.1.1.86). Catalysed by L-2,4-diaminobutyrate decarboxylase: KIP84_05130.
Uroporphyrinogen I <=> Coproporphyrinogen I. Uroporphyrinogen I <=> Coproporphyrinogen I + 4 CO2 (R04972, EC 4.1.1.37). Catalysed by uroporphyrinogen decarboxylase: hemE.
Heme <=> Heme O. Heme + H2O + trans,trans-Farnesyl diphosphate <=> Heme O + Diphosphate (R07411, EC 2.5.1.141). Catalysed by heme o synthase: cyoE (KIP84_06455).
3-Phospho-D-glycerate <=> 3-Phospho-D-glyceroyl phosphate. ATP + 3-Phospho-D-glycerate <=> ADP + 3-Phospho-D-glyceroyl phosphate (R01512, EC 2.7.2.3). Catalysed by phosphoglycerate kinase: KIP84_09730.
3-Phospho-D-glycerate <=> 3-Phosphonooxypyruvate. 3-Phospho-D-glycerate + NAD+ <=> 3-Phosphonooxypyruvate + NADH + H+ (R01513, EC 1.1.1.95). Catalysed by D-3-phosphoglycerate dehydrogenase / 2-oxoglutarate reductase: serA (KIP84_01810), KIP84_08415.
L-Serine <=> Pyruvate. L-Serine <=> Pyruvate + Ammonia (R00220, EC 4.3.1.17, 4.3.1.19). Catalysed by L-serine dehydratase: KIP84_10950; threonine dehydratase: KIP84_03530, ilvA (KIP84_07810).
L-Serine <=> O-Phospho-L-serine. O-Phospho-L-serine + H2O <=> L-Serine + Orthophosphate (R00582, EC 3.1.3.3). Catalysed by phosphoserine phosphatase: serB (KIP84_00480); phosphoserine / homoserine phosphotransferase: thrH.
O-Phospho-L-serine <=> 3-Phosphonooxypyruvate. O-Phospho-L-serine + 2-Oxoglutarate <=> 3-Phosphonooxypyruvate + L-Glutamate (R04173, EC 2.6.1.52). Catalysed by phosphoserine aminotransferase: serC (KIP84_04500).
L-Cystathionine <=> L-Homocysteine. L-Cystathionine + H2O <=> L-Homocysteine + Ammonia + Pyruvate (R01286, EC 4.4.1.13). Catalysed by cysteine-S-conjugate beta-lyase: KIP84_02185.
L-Homocysteine <=> L-Methionine. 5-Methyltetrahydrofolate + L-Homocysteine <=> Tetrahydrofolate + L-Methionine (R00946, EC 2.1.1.13). Catalysed by 5-methyltetrahydrofolate--homocysteine methyltransferase: metH (KIP84_13635).
2-(2'-Methylthio)ethylmalic acid <=> 3-(2'-Methylthio)ethylmalic acid (R08620, EC 4.2.1.170). Catalysed by 3-isopropylmalate/(R)-2-methylmalate dehydratase large subunit: leuC.
2-Oxo-5-methylthiopentanoic acid <=> Homomethionine. 2-Oxo-5-methylthiopentanoic acid + L-Amino acid <=> Homomethionine + 2-Oxo acid (R08622, EC 2.6.1.-). Catalysed by branched-chain amino acid aminotransferase: KIP84_02895.
L-Homocysteine <=> L-Methionine. 5-Methyltetrahydropteroyltri-L-glutamate + L-Homocysteine <=> Tetrahydropteroyltri-L-glutamate + L-Methionine (R04405, EC 2.1.1.14). Catalysed by 5-methyltetrahydropteroyltriglutamate--homocysteine methyltransferase: KIP84_14885.
D-Glycerate <=> 2-Phospho-D-glycerate. D-Glycerate + ATP <=> 2-Phospho-D-glycerate + ADP (R08572, EC 2.7.1.165). Catalysed by glycerate 2-kinase: KIP84_04385.
2-Phospho-D-glycerate <=> Phosphoenolpyruvate. 2-Phospho-D-glycerate <=> Phosphoenolpyruvate + H2O (R00658, EC 4.2.1.11). Catalysed by enolase 1/2/3: eno (KIP84_07910).
2-Phospho-D-glycerate <=> 3-Phospho-D-glycerate (R01518, EC 5.4.2.12). Catalysed by 2,3-bisphosphoglycerate-independent phosphoglycerate mutase: gpmI (KIP84_17430).
Ammonia <=> L-Glutamine. L-Glutamine + H2O <=> L-Glutamate + Ammonia (R00256, EC 3.5.1.2, 3.5.1.38, 6.3.5.5). Catalysed by glutaminase: KIP84_13710; carbamoyl-phosphate synthase large subunit: carB; carbamoyl-phosphate synthase small subunit: carA; glutamin-(asparagin-)ase: KIP84_10155.
L-Proline <=> (S)-1-Pyrroline-5-carboxylate. L-Proline + NAD+ <=> (S)-1-Pyrroline-5-carboxylate + NADH + H+ (R01248, EC 1.5.1.2). Catalysed by pyrroline-5-carboxylate reductase: KIP84_12005, KIP84_15345.
L-Proline <=> (S)-1-Pyrroline-5-carboxylate. L-Proline + NADP+ <=> (S)-1-Pyrroline-5-carboxylate + NADPH + H+ (R01251, EC 1.5.1.2). Catalysed by pyrroline-5-carboxylate reductase: KIP84_12005, KIP84_15345.
L-Proline <=> (S)-1-Pyrroline-5-carboxylate. L-Proline + Quinone <=> (S)-1-Pyrroline-5-carboxylate + Hydroquinone (R01253, EC 1.5.5.2). Catalysed by RHH-type transcriptional regulator, proline utilization regulon repressor / proline dehydrogenase / delta 1-pyrroline-5-carboxylate dehydrogenase: putA (KIP84_09810).
ATP + Glycerol <=> ADP + sn-Glycerol 3-phosphate (R00847, EC 2.7.1.30). Catalysed by glycerol kinase: glpK (KIP84_04235).
Links Triacylglycerol and 1,2-Diacyl-sn-glycerol. Triacylglycerol + H2O <=> 1,2-Diacyl-sn-glycerol + Fatty acid (R02250, EC 3.1.1.3). Catalysed by triacylglycerol lipase: KIP84_01775.
CDP-diacylglycerol <=> Phosphatidylserine. CDP-diacylglycerol + L-Serine <=> CMP + Phosphatidylserine (R01800, EC 2.7.8.8). Catalysed by CDP-diacylglycerol---serine O-phosphatidyltransferase: pssA (KIP84_02520).
Phosphatidylserine <=> Phosphatidylethanolamine. Phosphatidylserine <=> Phosphatidylethanolamine + CO2 (R02055, EC 4.1.1.65). Catalysed by phosphatidylserine decarboxylase: psd (KIP84_00510).
Phosphatidate <=> CDP-diacylglycerol. CTP + Phosphatidate <=> Diphosphate + CDP-diacylglycerol (R01799, EC 2.7.7.41). Catalysed by phosphatidate cytidylyltransferase: KIP84_07500.
Phosphatidylcholine <=> 1,2-Diacyl-sn-glycerol. Phosphatidylcholine + H2O <=> 1,2-Diacyl-sn-glycerol + Choline phosphate (R01312, EC 3.1.4.3). Catalysed by phospholipase C: KIP84_07110, KIP84_18350.
1,2-Diacyl-sn-glycerol <=> Phosphatidate. ATP + 1,2-Diacyl-sn-glycerol <=> ADP + Phosphatidate (R02240, EC 2.7.1.107). Catalysed by diacylglycerol kinase (ATP): KIP84_04275.
Links Triacylglycerol and 1,2-Diacyl-sn-glycerol. Triacylglycerol + CoA <=> 1,2-Diacyl-sn-glycerol + Acyl-CoA (R02251, EC 2.3.1.20). Catalysed by wax synthase / diacylglycerol O-acyltransferase: KIP84_03620.
Phosphatidylcholine <=> (9Z,12Z,15Z)-Octadecatrienoic acid. Phosphatidylcholine + H2O <=> 1-Acyl-sn-glycero-3-phosphocholine + (9Z,12Z,15Z)-Octadecatrienoic acid (R07859, EC 3.1.1.4). Catalysed by phospholipase A1/A2: KIP84_07795.
Phosphatidylcholine <=> (9Z,12Z,15Z)-Octadecatrienoic acid. Phosphatidylcholine + H2O <=> 2-Acyl-sn-glycero-3-phosphocholine + (9Z,12Z,15Z)-Octadecatrienoic acid (R07860, EC 3.1.1.32). Catalysed by phospholipase A1/A2: KIP84_07795.

This pathway is Biosynthesis of secondary metabolites - Acinetobacter sp. BHS4.
KEGG pathway acie01110
